One subsystem of 857099.9 (emmamglass/PATHGENN), a genome-scale metabolic model of Streptococcus mutans OMZ175: 19 reactions and 28 genes.
The model file names no subsystems; reactions are grouped by the subsystem or pathway that their identifiers have in BiGG, VMH, KEGG or MetaCyc, so a group may be only a fragment of its pathway.
The model names genes by KEGG entries, such as ddn:DND132_2219. These are probably homologs, not this organism's own genes.

1. L-Arogenate hydro-lyase (decarboxylating), EC 4.2.1.51, 4.2.1.91
   Pretyrosine + H+ -> CO2 + L-Phenylalanine + H2O  (cytosol)
   Genes: ddn:DND132_2219 or yro:CH64_3411 or fva:FV113G1_16900 or peg:E5R92_00700 or ror:RORB6_24320 or smj:SMULJ23_1224 or mpri:MP3633_1170

2. Shikimate 5-Dehydrogenase, EC 1.1.1.25, 1.1.1.282
   Shikimate + NADP <-> 3-Dehydroshikimate + NADPH + H+  (cytosol)
   Genes: cap:CLDAP_13020 or smc:SmuNN2025_1228

3. 3-DEHYDROQUINATE-DEHYDRATASE-RXN, EC 4.2.1.10
   5-Dehydroquinate <-> H2O + 3-Dehydroshikimate  (cytosol)
   Genes: smu:SMU_777

4. Dahpsyn-Rxn.N, EC 2.5.1.54, 4.1.2.15
   D-Erythrose4-phosphate + H2O + Phosphoenolpyruvate -> DAHP + Phosphate  (cytosol)
   Genes: smu:SMU_1836 or smc:SmuNN2025_0300

5. 3-Dehydroquinate-Synthase-Rxn.D, EC 4.2.3.4
   DAHP -> 5-Dehydroquinate + Phosphate  (cytosol)
   Genes: smc:SmuNN2025_1227

6. L-arogenate:2-oxoglutarate aminotransferase, EC 2.6.1.57, 2.6.1.78
   Oxaloacetate + Pretyrosine <-> L-Aspartate + Prephenate  (cytosol)
   Genes: mdv:C5Q96_00430

7. Prephenate Dehydratase, EC 4.2.1.51, 4.2.1.91
   Prephenate + H+ -> Phenylpyruvate + H2O + CO2  (cytosol)
   Genes: ddn:DND132_2219 or yro:CH64_3411 or fva:FV113G1_16900 or peg:E5R92_00700 or ror:RORB6_24320 or smj:SMULJ23_1224 or mpri:MP3633_1170

8. Prephenate Dehydrogenase, EC 1.3.1.12
   NAD + Prephenate -> NADH + CO2 + p-hydroxyphenylpyruvate  (cytosol)
   Genes: smc:SmuNN2025_1225

9. ATP:shikimate 3-phosphotransferase, EC 2.7.1.71
   ATP + Shikimate <-> ADP + H+ + 3-phosphoshikimate  (cytosol)
   Genes: smu:SMU_785

10. 3-Phosphoshikimate 1-Carboxyvinyltransferase, EC 2.5.1.19
   3-phosphoshikimate + Phosphoenolpyruvate -> 5-O--1-Carboxyvinyl-3-phosphoshikimate + Phosphate  (cytosol)
   Genes: smut:SMUGS5_03440

11. Chorismate Synthase, EC 4.2.3.5
   5-O--1-Carboxyvinyl-3-phosphoshikimate -> Phosphate + Chorismate  (cytosol)
   Genes: smc:SmuNN2025_1226

12. ANS, EC 4.1.3.27
   Chorismate + L-Glutamine -> Pyruvate + L-Glutamate + H+ + Anthranilate  (cytosol)
   Genes: sen:SACE_5354 or smut:SMUGS5_02335 or smut:SMUGS5_02340

13. ANPRT, EC 2.4.2.18
   Anthranilate + PRPP -> N-5-phosphoribosyl-anthranilate + PPi + H+  (cytosol)
   Genes: daa:AKL17_1428 or smu:SMU_534

14. Pra Isomerase, EC 5.3.1.24
   N-5-phosphoribosyl-anthranilate <-> 1-(2-carboxyphenylamino)-1-deoxyribulose 5-phosphate  (cytosol)
   Genes: smu:SMU_536

15. 1-(2-Carboxyphenylamino)-1-deoxy-D-ribulose-5-phosphate, EC 4.1.1.48
   1-(2-carboxyphenylamino)-1-deoxyribulose 5-phosphate + H+ -> H2O + CO2 + Indoleglycerol phosphate  (cytosol)
   Genes: smu:SMU_535

16. (1S,2R)-1-C-(Indol-3-Yl)Glycerol 3-Phosphate D-Glyceraldehyde-3-Phosphate-Lyase, EC 4.1.2.8, 4.2.1.20
   Indoleglycerol phosphate <-> indol + Glyceraldehyde3-phosphate  (cytosol)
   Genes: smu:SMU_537 or smc:SmuNN2025_1433

17. L-Serine hydro-lyase (adding indoleglycerol-phosphate), EC 4.2.1.122, 4.2.1.20
   L-Serine + indol -> L-Tryptophan + H2O  (cytosol)
   Genes: smu:SMU_537 or smc:SmuNN2025_1433

18. Chorismate Pyruvate-Lyase (Amino-Accepting; Anthranilate-Forming), EC 4.1.3.27
   NH3 + Chorismate -> H2O + Pyruvate + H+ + Anthranilate  (cytosol)
   Genes: sen:SACE_5354 or smut:SMUGS5_02335 or smut:SMUGS5_02340

19. Chorismate Mutase, EC 5.4.99.5
   Chorismate -> Prephenate  (cytosol)
   Genes: smu:SMU_1291c

Genes: ddn:DND132_2219, yro:CH64_3411, fva:FV113G1_16900, peg:E5R92_00700, ror:RORB6_24320, smj:SMULJ23_1224, mpri:MP3633_1170, cap:CLDAP_13020, smc:SmuNN2025_1228, smut:SMUGS5_03440, daa:AKL17_1428, smu:SMU_534, smu:SMU_537, smc:SmuNN2025_1433, smu:SMU_1836, smc:SmuNN2025_0300, smu:SMU_535, smc:SmuNN2025_1227, sen:SACE_5354, smut:SMUGS5_02335, smut:SMUGS5_02340, mdv:C5Q96_00430, smc:SmuNN2025_1225, smu:SMU_536, smu:SMU_777, smu:SMU_785, smc:SmuNN2025_1226, smu:SMU_1291c

Subsystem: Phenylalanine, tyrosine and tryptophan biosynthesis